bin5.mdl (vicru93/Community-scale-metabolic-modelling-in-AD): Glycerophospholipid metabolism
Organism: an organism or community that the file does not name
30 reactions and 13 genes.
The model file names no subsystems; reactions are grouped by the subsystem or pathway that their identifiers have in BiGG, VMH, KEGG or MetaCyc, so a group may be only a fragment of its pathway.

1. CDP-diacylglycerol synthetase (n-C14:1), EC 2.7.7.41
   CTP + 1,2-ditetradec-7-enoyl-sn-glycerol 3-phosphate => PPi + H+ + CDP-1,2-ditetradec-7-enoylglycerol  (cytosol)
   Genes: bin5_SPAdes_re-assembly_contigs.fa_assembly.RAST.CDS.1284 and bin5_SPAdes_re-assembly_contigs.fa_assembly.RAST.CDS.1284_mRNA

2. Phosphatidylserine syntase (n-C14:1), EC 2.7.8.8
   L-Serine + CDP-1,2-ditetradec-7-enoylglycerol => CMP + 2 H+ + phosphatidylserine ditetradec-7-enoyl  (cytosol)
   Genes: bin5_SPAdes_re-assembly_contigs.fa_assembly.RAST.CDS.1428 and bin5_SPAdes_re-assembly_contigs.fa_assembly.RAST.CDS.1428_mRNA

3. Phosphatidylserine decarboxylase (n-C14:1), EC 4.1.1.65
   2 H+ + phosphatidylserine ditetradec-7-enoyl => CO2 + phosphatidylethanolamine ditetradec-7-enoyl  (cytosol)
   Genes: bin5_SPAdes_re-assembly_contigs.fa_assembly.RAST.CDS.1283 and bin5_SPAdes_re-assembly_contigs.fa_assembly.RAST.CDS.1283_mRNA

4. sn-Glycerol-3-phosphate:NADP+ 2-oxidoreductase, EC 1.1.1.94
   NADP + Glycerol-3-phosphate <=> NADPH + H+ + Glycerone-phosphate  (cytosol)
   Genes: bin5_SPAdes_re-assembly_contigs.fa_assembly.RAST.CDS.1575 and bin5_SPAdes_re-assembly_contigs.fa_assembly.RAST.CDS.1575_mRNA

5. sn-Glycerol-3-phosphate:NAD+ 2-oxidoreductase, EC 1.1.1.8, 1.1.1.94
   NAD + Glycerol-3-phosphate <=> NADH + H+ + Glycerone-phosphate  (cytosol)
   Genes: bin5_SPAdes_re-assembly_contigs.fa_assembly.RAST.CDS.1575 and bin5_SPAdes_re-assembly_contigs.fa_assembly.RAST.CDS.1575_mRNA

6. CDP-diacylglycerol synthetase (n-C18:0), EC 2.7.7.41
   CTP + 1,2-dioctadecanoyl-sn-glycerol 3-phosphate => PPi + H+ + CDP-1,2-dioctadecanoylglycerol  (cytosol)
   Genes: bin5_SPAdes_re-assembly_contigs.fa_assembly.RAST.CDS.1284 and bin5_SPAdes_re-assembly_contigs.fa_assembly.RAST.CDS.1284_mRNA

7. Phosphatidylserine syntase (n-C18:0), EC 2.7.8.8
   L-Serine + CDP-1,2-dioctadecanoylglycerol => CMP + 2 H+ + phosphatidylserine dioctadecanoyl  (cytosol)
   Genes: bin5_SPAdes_re-assembly_contigs.fa_assembly.RAST.CDS.1428 and bin5_SPAdes_re-assembly_contigs.fa_assembly.RAST.CDS.1428_mRNA

8. Phosphatidylserine decarboxylase (n-C18:0), EC 4.1.1.65
   2 H+ + phosphatidylserine dioctadecanoyl => CO2 + phosphatidylethanolamine dioctadecanoyl  (cytosol)
   Genes: bin5_SPAdes_re-assembly_contigs.fa_assembly.RAST.CDS.1283 and bin5_SPAdes_re-assembly_contigs.fa_assembly.RAST.CDS.1283_mRNA

9. Phosphatidylglycerol synthase (n-C18:0), EC 2.7.8.5
   Glycerol-3-phosphate + CDP-1,2-dioctadecanoylglycerol => CMP + Phosphatidylglycerophosphate dioctadecanoyl  (cytosol)

10. phosphatidylglycerol phosphate phosphatase (n-C18:0), EC 3.1.3.27
   Phosphatidylglycerophosphate dioctadecanoyl + H2O => Phosphate + H+ + Phosphatidylglycerol dioctadecanoyl  (cytosol)

11. CDP-diacylglycerol synthetase (n-C12:0), EC 2.7.7.41
   CTP + 1,2-didodecanoyl-sn-glycerol 3-phosphate => PPi + H+ + CDP-1,2-didodecanoylglycerol  (cytosol)
   Genes: bin5_SPAdes_re-assembly_contigs.fa_assembly.RAST.CDS.1284 and bin5_SPAdes_re-assembly_contigs.fa_assembly.RAST.CDS.1284_mRNA

12. Phosphatidylserine syntase (n-C12:0), EC 2.7.8.8
   L-Serine + CDP-1,2-didodecanoylglycerol => CMP + 2 H+ + phosphatidylserine didodecanoyl  (cytosol)
   Genes: bin5_SPAdes_re-assembly_contigs.fa_assembly.RAST.CDS.1428 and bin5_SPAdes_re-assembly_contigs.fa_assembly.RAST.CDS.1428_mRNA

13. Phosphatidylserine decarboxylase (n-C12:0), EC 4.1.1.65
   2 H+ + phosphatidylserine didodecanoyl => CO2 + phosphatidylethanolamine didodecanoyl  (cytosol)
   Genes: bin5_SPAdes_re-assembly_contigs.fa_assembly.RAST.CDS.1283 and bin5_SPAdes_re-assembly_contigs.fa_assembly.RAST.CDS.1283_mRNA

14. glycerol-3-phosphate acyltransferase (C12:0), EC 2.3.1.15
   Glycerol-3-phosphate + Dodecanoyl-ACP => ACP + 1-dodecanoyl-sn-glycerol 3-phosphate  (cytosol)
   Genes: bin5_SPAdes_re-assembly_contigs.fa_assembly.RAST.CDS.597 and bin5_SPAdes_re-assembly_contigs.fa_assembly.RAST.CDS.1829_mRNA and bin5_SPAdes_re-assembly_contigs.fa_assembly.RAST.CDS.1829

15. apolipoprotein N-acyltransferase (phosphatidylglycerol, periplasm)
   applipoprotein + Phosphatidylglycerol dihexadecanoyl <=> H+ + Lipoprotein + 2-Acyl-sn-glycero-3-phosphoglycerol hexadecanoyl  (cytosol)
   Genes: bin5_SPAdes_re-assembly_contigs.fa_assembly.RAST.CDS.1779 and bin5_SPAdes_re-assembly_contigs.fa_assembly.RAST.CDS.1779_mRNA

16. apolipoprotein N-acyltransferase (phosphatidylethanolamine, periplasm)
   applipoprotein + phosphatidylethanolamine dihexadecanoyl <=> H+ + Lipoprotein + 2-Acyl-sn-glycero-3-phosphoethanolamine (n-C16:0)  (cytosol)
   Genes: bin5_SPAdes_re-assembly_contigs.fa_assembly.RAST.CDS.1779 and bin5_SPAdes_re-assembly_contigs.fa_assembly.RAST.CDS.1779_mRNA

17. CDP-diacylglycerol synthetase (n-C16:1), EC 2.7.7.41
   CTP + 1,2-dihexadec-9-enoyl-sn-glycerol 3-phosphate => PPi + H+ + CDP-1,2-dihexadec-9-enoylglycerol  (cytosol)
   Genes: bin5_SPAdes_re-assembly_contigs.fa_assembly.RAST.CDS.1284 and bin5_SPAdes_re-assembly_contigs.fa_assembly.RAST.CDS.1284_mRNA

18. Phosphatidylserine syntase (n-C16:1), EC 2.7.8.8
   L-Serine + CDP-1,2-dihexadec-9-enoylglycerol => CMP + 2 H+ + phosphatidylserine dihexadec-9-enoyl  (cytosol)
   Genes: bin5_SPAdes_re-assembly_contigs.fa_assembly.RAST.CDS.1428 and bin5_SPAdes_re-assembly_contigs.fa_assembly.RAST.CDS.1428_mRNA

19. Phosphatidylserine decarboxylase (n-C16:1), EC 4.1.1.65
   2 H+ + phosphatidylserine dihexadec-9-enoyl => CO2 + phosphatidylethanolamine dihexadec-9enoyl  (cytosol)
   Genes: bin5_SPAdes_re-assembly_contigs.fa_assembly.RAST.CDS.1283 and bin5_SPAdes_re-assembly_contigs.fa_assembly.RAST.CDS.1283_mRNA

20. CDP-diacylglycerol synthetase (n-C18:1), EC 2.7.7.41
   CTP + 1,2-dioctadec-11-enoyl-sn-glycerol 3-phosphate => PPi + H+ + CDP-1,2-dioctadec-11-enoylglycerol  (cytosol)
   Genes: bin5_SPAdes_re-assembly_contigs.fa_assembly.RAST.CDS.1284 and bin5_SPAdes_re-assembly_contigs.fa_assembly.RAST.CDS.1284_mRNA

21. Phosphatidylserine syntase (n-C18:1), EC 2.7.8.8
   L-Serine + CDP-1,2-dioctadec-11-enoylglycerol => CMP + 2 H+ + phosphatidylserine dioctadec-11-enoyl  (cytosol)
   Genes: bin5_SPAdes_re-assembly_contigs.fa_assembly.RAST.CDS.1428 and bin5_SPAdes_re-assembly_contigs.fa_assembly.RAST.CDS.1428_mRNA

22. Phosphatidylserine decarboxylase (n-C18:1), EC 4.1.1.65
   2 H+ + phosphatidylserine dioctadec-11-enoyl => CO2 + phosphatidylethanolamine dioctadec-11-enoyl  (cytosol)
   Genes: bin5_SPAdes_re-assembly_contigs.fa_assembly.RAST.CDS.1283 and bin5_SPAdes_re-assembly_contigs.fa_assembly.RAST.CDS.1283_mRNA

23. CDP-diacylglycerol synthetase (n-C16:0), EC 2.7.7.41
   CTP + 1,2-dihexadecanoyl-sn-glycerol 3-phosphate => PPi + H+ + CDP-1,2-dihexadecanoylglycerol  (cytosol)
   Genes: bin5_SPAdes_re-assembly_contigs.fa_assembly.RAST.CDS.1284 and bin5_SPAdes_re-assembly_contigs.fa_assembly.RAST.CDS.1284_mRNA

24. Phosphatidylserine syntase (n-C16:0), EC 2.7.8.8
   L-Serine + CDP-1,2-dihexadecanoylglycerol => CMP + 2 H+ + phosphatidylserine dihexadecanoyl  (cytosol)
   Genes: bin5_SPAdes_re-assembly_contigs.fa_assembly.RAST.CDS.1428 and bin5_SPAdes_re-assembly_contigs.fa_assembly.RAST.CDS.1428_mRNA

25. Phosphatidylserine decarboxylase (n-C16:0), EC 4.1.1.65
   2 H+ + phosphatidylserine dihexadecanoyl => CO2 + phosphatidylethanolamine dihexadecanoyl  (cytosol)
   Genes: bin5_SPAdes_re-assembly_contigs.fa_assembly.RAST.CDS.1283 and bin5_SPAdes_re-assembly_contigs.fa_assembly.RAST.CDS.1283_mRNA

26. glycerol-3-phosphate acyltransferase (C14:1), EC 2.3.1.15
   2 H+ + Glycerol-3-phosphate + Tetradecenoyl-ACP => ACP + 1-tetradec-7-enoyl-sn-glycerol 3-phosphate  (cytosol)
   Genes: bin5_SPAdes_re-assembly_contigs.fa_assembly.RAST.CDS.597 and bin5_SPAdes_re-assembly_contigs.fa_assembly.RAST.CDS.1829_mRNA and bin5_SPAdes_re-assembly_contigs.fa_assembly.RAST.CDS.1829

27. glycerol-3-phosphate acyltransferase (C16:0), EC 2.3.1.15
   2 H+ + Glycerol-3-phosphate + Palmitoyl-ACP => ACP + 1-hexadecanoyl-sn-glycerol 3-phosphate  (cytosol)
   Genes: bin5_SPAdes_re-assembly_contigs.fa_assembly.RAST.CDS.597 and bin5_SPAdes_re-assembly_contigs.fa_assembly.RAST.CDS.1829_mRNA and bin5_SPAdes_re-assembly_contigs.fa_assembly.RAST.CDS.1829

28. CDP-diacylglycerol synthetase (n-C14:0), EC 2.7.7.41
   CTP + 1,2-ditetradecanoyl-sn-glycerol 3-phosphate => PPi + H+ + CDP-1,2-ditetradecanoylglycerol  (cytosol)
   Genes: bin5_SPAdes_re-assembly_contigs.fa_assembly.RAST.CDS.1284 and bin5_SPAdes_re-assembly_contigs.fa_assembly.RAST.CDS.1284_mRNA

29. Phosphatidylserine syntase (n-C14:0), EC 2.7.8.8
   L-Serine + CDP-1,2-ditetradecanoylglycerol => CMP + 2 H+ + phosphatidylserine ditetradecanoyl  (cytosol)
   Genes: bin5_SPAdes_re-assembly_contigs.fa_assembly.RAST.CDS.1428 and bin5_SPAdes_re-assembly_contigs.fa_assembly.RAST.CDS.1428_mRNA

30. Phosphatidylserine decarboxylase (n-C14:0), EC 4.1.1.65
   2 H+ + phosphatidylserine ditetradecanoyl => CO2 + phosphatidylethanolamine ditetradecanoyl  (cytosol)
   Genes: bin5_SPAdes_re-assembly_contigs.fa_assembly.RAST.CDS.1283 and bin5_SPAdes_re-assembly_contigs.fa_assembly.RAST.CDS.1283_mRNA